One subsystem of 725.21 (emmamglass/PATHGENN), a genome-scale metabolic model of Haemophilus influenzae biotype aegyptius: 4 reactions and 5 genes.
The model file names no subsystems; reactions are grouped by the subsystem or pathway that their identifiers have in BiGG, VMH, KEGG or MetaCyc, so a group may be only a fragment of its pathway.
Identifiers like hyf:DTO96_101387 are KEGG genes, often of other species, which seem to stand in for this genome's matching genes.

- 4-Carboxymuconolactone + H+ => 3-oxoadipate-enol-lactone + CO2 in the cytosol. 4-Carboxymuconolactone carboxy-lyase (EC 4.1.1.44), encoded by hyf:DTO96_101387 or rsc:RCFBP_11121 or kst:KSMBR1_3469.
- Parapyruvate <=> 2 Pyruvate in the cytosol. 4-Hydroxy-4-Methyl-2-Oxoglutarate Pyruvate-Lyase (Pyruvate-Forming) (EC 4.1.3.17), encoded by nbr:O3I_034050.
- 4-Carboxy-4-hydroxy-2-oxoadipate <=> Pyruvate + Oxaloacetate in the cytosol. 4-Carboxy-4-Hydroxy-2-Oxoadipate Oxaloacetate-Lyase (Pyruvate-Forming) (EC 4.1.3.17), encoded by nbr:O3I_034050.
- 2-Hydroxymuconate <=> 4-Oxalocrotonate in the cytosol. 4-oxalocrotonate tautomerase (EC 5.3.2.-, 5.3.2.6), encoded by byi:BYI23_B008580.

Subsystem: Benzoate degradation